Cardiolipin Biosynthesis CL(14:0/14:1(9Z)/18:0/20:1(11Z)) (PW008601)

Organism: Saccharomyces cerevisiae S288C
Source: YMDB

Proteins
Probable 1-acyl-sn-glycerol-3-phosphate acyltransferase (SLC1, YDL052C, P33333); Glycerol-3-phosphate O-acyltransferase 1 (GPT1, YBL011W, P32784); Glycerol-3-phosphate O-acyltransferase 2 (GPT2, YKR067W, P36148); Lysophospholipid acyltransferase (ALE1, YOR175C, Q08548); CDP-diacylglycerol--glycerol-3-phosphate 3-phosphatidyltransferase (PGS1, YCL004W, P25578); Phosphatidate cytidylyltransferase (CDS1, YBR029C, P38221); Cardiolipin synthase (CRD1, YDL142C, Q07560); Lipase 5 (TGL5, YOR081C, Q12043); Lipase 4 (TGL4, YKR089C, P36165); Phosphatidylglycerophosphatase GEP4, mitochondrial (GEP4, YHR100C, P38812); Taz1p (N1NWI7); Cld1p (N1P9W4); Mitochondrial distribution and morphology protein 35 (MDM35, YKL053C-A, O60200); Mitochondrial distribution and morphology protein 10 (MDM10, YAL010C, P18409); Maintenance of mitochondrial morphology protein 1 (MMM1, YLL006W, P41800); Mitochondrial distribution and morphology protein 34 (MDM34, YGL219C, P53083); Phosphatidate cytidylyltransferase, mitochondrial (TAM41, YGR046W, P53230); Protein UPS1, mitochondrial (UPS1, YLR193C, Q05776); Lysophosphatidic acid:oleoyl-CoA acyltransferase 1 (LOA1, YPR139C, Q06508); Mitochondrial distribution and morphology protein 12 (MDM12, YOL009C, Q92328)

Metabolites
Coenzyme A; Glycerol 3-phosphate; Pyrophosphate; LPA(16:0/0:0); Cytidine triphosphate; Palmityl-CoA; Dihydroxyacetone phosphate; Cytidine monophosphate; NADPH; NADP; hexadec-2-enoyl-CoA; palmitoyl-CoA; hydron; water; phosphate; PA(16:0/16:1(9Z)); CL(14:0/14:1(9Z)/18:0/20:1(11Z)); 1-MLCL(0:0/14:0/14:1(9Z)/18:0); 2-MLCL(14:0/14:1(9Z)/18:0/0:0); CDP-DG(14:0/14:1(9Z)); CDP-DG(18:0/20:1(11Z)); PA(14:0/14:1(9Z)); PGP(16:0/16:0); PG(16:0/16:0); Glycerone phosphate

Reactions of these enzymes among the pathway's metabolites
1. PA(14:0/14:1(9Z)) + Hydrogen Ion + Cytidine triphosphate => Pyrophosphate + CDP-DG(14:0/14:1(9Z)); enzyme: Phosphatidate cytidylyltransferase (CDS1), Phosphatidate cytidylyltransferase, mitochondrial (TAM41)
2. CDP-DG(14:0/14:1(9Z)) + Glycerol 3-phosphate => PGP(16:0/16:0) + Hydrogen Ion + Cytidine monophosphate; enzyme: CDP-diacylglycerol--glycerol-3-phosphate 3-phosphatidyltransferase (PGS1)
3. PGP(16:0/16:0) + water => phosphate + PG(16:0/16:0); enzyme: Phosphatidylglycerophosphatase GEP4, mitochondrial (GEP4)
4. PG(16:0/16:0) + CDP-DG(18:0/20:1(11Z)) => Cytidine monophosphate + Hydrogen Ion + CL(14:0/14:1(9Z)/18:0/20:1(11Z)); enzyme: Cardiolipin synthase (CRD1)
5. CL(14:0/14:1(9Z)/18:0/20:1(11Z)) => 1-MLCL(0:0/14:0/14:1(9Z)/18:0); enzyme: Cld1p (N1P9W4)
6. 2-MLCL(14:0/14:1(9Z)/18:0/0:0) => CL(14:0/14:1(9Z)/18:0/20:1(11Z)); enzyme: Taz1p (N1NWI7)